Cardiolipin Biosynthesis CL(a-13:0/a-13:0/14:0/18:0) (SMP0348259)

Organism: Homo sapiens
Category: Metabolite Pathway / Metabolic

Description:
Cardiolipin (CL) is an important component of the inner mitochondrial membrane where it constitutes about 20% of the total lipid composition. It is essential for the optimal function of numerous enzymes that are involved in mitochondrial energy metabolism (Wikipedia). Cardiolipin biosynthesis occurs mainly in the mitochondria, but there also exists an alternative synthesis route for CDP-diacylglycerol that takes place in the endoplasmic reticulum. This second route may supplement this pathway. All membrane-localized enzymes are coloured dark green in the image. First, dihydroxyacetone phosphate (or glycerone phosphate) from glycolysis is used by the cytosolic enzyme glycerol-3-phosphate dehydrogenase [NAD(+)] to synthesize sn-glycerol 3-phosphate. Second, the mitochondrial outer membrane enzyme glycerol-3-phosphate acyltransferase esterifies an acyl-group to the sn-1 position of sn-glycerol 3-phosphate to form 1-acyl-sn-glycerol 3-phosphate (lysophosphatidic acid or LPA). Third, the enzyme 1-acyl-sn-glycerol-3-phosphate acyltransferase converts LPA into phosphatidic acid (PA or 1,2-diacyl-sn-glycerol 3-phosphate) by esterifying an acyl-group to the sn-2 position of the glycerol backbone. PA is then transferred to the inner mitochondrial membrane to continue cardiolipin synthesis. Fourth, magnesium-dependent phosphatidate cytidylyltransferase catalyzes the conversion of PA into CDP-diacylglycerol. Fifth, CDP-diacylglycerol--glycerol-3-phosphate 3-phosphatidyltransferase synthesizes phosphatidylglycerophosphate (PGP). Sixth, phosphatidylglycerophosphatase and protein-tyrosine phosphatase dephosphorylates PGP to form phosphatidylglycerol (PG). Last, cardiolipin synthase catalyzes the synthesis of cardiolipin by transferring a phosphatidyl group from a second CDP-diacylglycerol to PG. It requires a divalent metal cation cofactor.

Reactions among these elements:
1. Dihydroxyacetone phosphate + NADH => Glycerol 3-phosphate + NAD; enzyme: Glycerol-3-phosphate dehydrogenase [NAD(+)], cytoplasmic (GPD1)
2. Anteisotridecanoyl-CoA + Glycerol 3-phosphate => Coenzyme A + LysoPA(a-13:0/0:0); enzyme: Glycerol-3-phosphate acyltransferase (GPAM)
3. LysoPA(a-13:0/0:0) + Anteisotridecanoyl-CoA => PA(a-13:0/a-13:0) + Coenzyme A; enzyme: 1-Acyl-sn-glycerol-3-phosphate acyltransferase epsilon (AGPAT5)
4. Cytidine triphosphate + PA(a-13:0/a-13:0) => Pyrophosphate + CDP-DG(a-13:0/a-13:0); enzyme: Phosphatidate cytidylyltransferase 2 (CDS2)
5. CDP-DG(a-13:0/a-13:0) + Glycerol 3-phosphate => PGP(a-13:0/a-13:0) + Cytidine monophosphate; enzyme: CDP-diacylglycerol--glycerol-3-phosphate 3-phosphatidyltransferase, mitochondrial (PGS1)

Proteins:
Glycerol-3-phosphate dehydrogenase [NAD(+)], cytoplasmic (GPD1, P21695); 1-Acyl-sn-glycerol-3-phosphate acyltransferase epsilon (AGPAT5, Q9NUQ2); Phosphatidate cytidylyltransferase 2 (CDS2, O95674); CDP-diacylglycerol--glycerol-3-phosphate 3-phosphatidyltransferase, mitochondrial (PGS1, Q32NB8); Phosphatidylglycerophosphatase and protein-tyrosine phosphatase 1 (PTPMT1, Q8WUK0); Cardiolipin synthase (CRLS1, Q9UJA2); Glycerol-3-phosphate acyltransferase

Genes in the diagram:
GPAM

Metabolites:
Anteisotridecanoyl-CoA; CDP-DG(14:0/18:0); CDP-DG(a-13:0/a-13:0); Coenzyme A; Cytidine monophosphate; Cytidine triphosphate; Dihydroxyacetone phosphate; Glycerol 3-phosphate; Hydrogen Ion; LysoPA(a-13:0/0:0); NAD; NADH; PA(a-13:0/a-13:0); PG(16:0/16:0); PGP(a-13:0/a-13:0); Phosphate; Pyrophosphate; Water

References:
PMID 16678169, PMID 21173190, PMID 22409430, PMID 18238778, PMID 16460752, PMID 24549054, PMID 7772607, PMID 14702039, PMID 17974005